Cell cycle - Caulobacter - Caulobacter vibrioides CB15
KEGG pathway ccr04112
Organism: Caulobacter vibrioides CB15 (Prokaryotes > Bacteria > Alphaproteobacteria > Caulobacter)
Genes are placed on KEGG's reference pathway by orthology. The organism may not use every step.
Class: Cellular Processes > Cell growth and death

## Interactions and regulation
CC_0008 [dnaA] induces expression of CC_2245 [gcrA] and CC_1665 [dnaB].
CC_2245 [gcrA] induces expression of CC_3035 [ctrA] and CC_2482 [pleC].
CC_2245 [gcrA] represses expression of CC_1665 [dnaB].
CC_2482 [pleC] activates CC_2462 [pleD] by phosphorylation.
CC_2482 [pleC] inhibits CC_2463 [divK] by dephosphorylation.
CC_2482 [pleC] binds CC_1063 [divJ].
CC_2463 [divK] inhibits CC_1078 [cckA].
CC_1078 [cckA] activates CC_3470 [chpT] by phosphorylation.
CC_3470 [chpT] activates CC_3035 [ctrA] by phosphorylation.
CC_3470 [chpT] inhibits cpdR by phosphorylation.
CC_3035 [ctrA] induces expression of CC_2463 [divK], CC_2628 [hfaA], CC_2629 [hfaB], CC_2542 [ftsQ], CC_2540 [ftsZ], CC_2541 [ftsA], CC_2552 [ftsW], CC_2551 [murG], CC_0378 [ccrM], CC_0832 [flp]/CC_2948 [flp], CC_2462 [pleD], CC_1850 [dgcB] and CC_3295 [rcdA].
CC_1063 [divJ] activates CC_2463 [divK] and CC_2462 [pleD] by phosphorylation.
CC_1960 [lon] inhibits CC_0378 [ccrM].
The complex of CC_1963 [clpP] + CC_1961 [clpX] inhibits CC_3396 [pdeA] and CC_3035 [ctrA].
The complex of CC_1963 [clpP] + CC_1961 [clpX] inhibits cpdR.
CC_3396 [pdeA] inhibits CC_1850 [dgcB].

## Genes
CC_0008: chromosomal replication initiator protein DnaA [K02313]
CC_1665: replicative DNA helicase [K02314; EC 5.6.2.3]
CC_2245: hypothetical protein [K13583]
CC_3035: cell cycle transcriptional regulator CtrA [K13584]
CC_0378: modification methylase CcrMI [K13581; EC 2.1.1.72]
CC_1960: ATP-dependent protease LA [K01338; EC 3.4.21.53]
CC_2540: cell division protein FtsZ [K03531]
CC_2542: cell division protein FtsQ [K03589]
CC_2541: cell division protein FtsA [K03590]
CC_2552: cell division protein DivB [K03588; EC 2.4.99.28]
CC_2551: UDP-N-acetylglucosamine--N-acetylmuramyl-(pentapeptide) pyrophosphoryl-undecaprenol N-acetylglucosamine transferase [K02563; EC 2.4.1.227]
CC_2628: hfaA protein [K13585]
CC_2629: hfaB protein [K13586]
CC_1307: conserved hypothetical protein [K06985]
CC_1916: membrane-associated zinc metalloprotease, putative [K11749; EC 3.4.24.-]
CC_2482: non-motile and phage-resistance protein [K07716; EC 2.7.13.3]
CC_1063: sensor histidine kinase DivJ [K11357; EC 2.7.13.3]
CC_2463: polar differentiation response regulator [K11443]
CC_1078: cell cycle histidine kinase CckA [K13587; EC 2.7.13.3]
CC_3470: hypothetical protein [K13588]
cpdR (CC_0744): CpdR [K13589]
CC_1961: ATP-dependent Clp protease, ATP-binding subunit ClpX [K03544]
CC_1963: ATP-dependent Clp protease, proteolytic subunit [K01358; EC 3.4.21.92]
CC_2462: stalked-cell differentiation controlling protein [K02488; EC 2.7.7.65]
CC_1850: GGDEF family protein [K13590; EC 2.7.7.65]
CC_1842: response regulator, putative [K13591]
CC_3295: hypothetical protein [K13592]
CC_3396: GGDEF family protein [K13245; EC 3.1.4.52]
CC_0710: hypothetical protein [K13593]
CC_0832: hypothetical protein [K02651]
CC_2948: pilus subunit protein PilA [K02651]
